One subsystem of Lactobacillus plantarum strain MHO2.5 (Tjmoutinho/Lactobacillus), a genome-scale metabolic model of Lactiplantibacillus plantarum: 11 reactions and 7 genes.
The model file names no subsystems; reactions are grouped by the subsystem or pathway that their identifiers have in BiGG, VMH, KEGG or MetaCyc, so a group may be only a fragment of its pathway.

- NADP + 5-Methyltetrahydrofolate <=> NADPH + H+ + 5-10-Methylenetetrahydrofolate in the cytosol. 5-methyltetrahydrofolate:NADP+ oxidoreductase (EC 1.5.1.20), encoded by 1590_._337_._peg_._2910.
- NADP + 5-10-Methylenetetrahydrofolate <=> NADPH + 5-10-Methenyltetrahydrofolate in the cytosol. 5,10-methylenetetrahydrofolate:NADP+ oxidoreductase (EC 1.5.1.5), encoded by 1590_._337_._peg_._44 and 1590_._337_._peg_._44.
- H2O + 5-10-Methenyltetrahydrofolate <=> H+ + 10-Formyltetrahydrofolate in the cytosol. 5,10-Methenyltetrahydrofolate 5-hydrolase(decyclizing) (EC 3.5.4.9), encoded by 1590_._337_._peg_._208 or (1590_._337_._peg_._44 and 1590_._337_._peg_._44).
- ATP + Formate + Tetrahydrofolate <=> ADP + Phosphate + 10-Formyltetrahydrofolate in the cytosol. Formate:tetrahydrofolate ligase (ADP-forming) (EC 6.3.4.3), encoded by 1590_._337_._peg_._208.
- 2 H+ + Tetrahydrofolate + N-Formyl-GAR <=> H2O + 5-10-Methenyltetrahydrofolate + GAR in the cytosol. rxn03005 (EC 2.1.2.2), encoded by 1590_._337_._peg_._3063.
- H2O + 5-10-Methenyltetrahydrofolate <=> H+ + 5-Formyltetrahydrofolate in the cytosol. S-Aminomethyldihydrolipoylprotein:(6S)-tetrahydrofolate aminomethyltransferase (ammonia-forming) (EC 2.1.2.10), encoded by 1590_._337_._peg_._3063.
- L-Glutamate + 5-Formyltetrahydrofolate <=> H+ + Tetrahydrofolate + N-Formyl-L-glutamate in the cytosol. 5-Formyltetrahydrofolate:L-glutamate N-formiminotransferase (EC 2.1.2.5), encoded by 1590_._337_._peg_._60.
- NADP + Tetrahydrofolate <=> NADPH + H+ + Dihydrofolate in the cytosol. 5,6,7,8-Tetrahydrofolate:NADP+ oxidoreductase (EC 1.5.1.3), encoded by 1590_._337_._peg_._284.
- NADP + Dihydrofolate <=> NADPH + H+ + Folate in the cytosol. Dihydrofolate:NADP+ oxidoreductase (EC 1.5.1.3), encoded by 1590_._337_._peg_._284.
- ATP + 5-Formyltetrahydrofolate => ADP + Phosphate + 5-10-Methenyltetrahydrofolate in the cytosol. 5-Formyltetrahydrofolate cyclo-ligase (ADP-forming) (EC 6.3.3.2), encoded by 1590_._337_._peg_._18.
- NAD + 5-Methyltetrahydrofolate <=> NADH + H+ + 5-10-Methylenetetrahydrofolate in the cytosol. 5-methyltetrahydrofolate:NAD+ oxidoreductase (EC 1.5.1.20), encoded by 1590_._337_._peg_._2910.

Genes: 1590_._337_._peg_._2910, 1590_._337_._peg_._44, 1590_._337_._peg_._60, 1590_._337_._peg_._208, 1590_._337_._peg_._18, 1590_._337_._peg_._3063, 1590_._337_._peg_._284

Subsystem: One carbon pool by folate